Phenylalanine, tyrosine and tryptophan biosynthesis in an organism or community that the file does not name
Subsystem of model_carveme (pg42876/Project_DraftModels), a genome-scale metabolic model of an organism or community that the file does not name. It holds 3 reactions and 2 genes.
The model file names no subsystems; reactions are grouped by the subsystem or pathway that their identifiers have in BiGG, VMH, KEGG or MetaCyc, so a group may be only a fragment of its pathway.

1. Anthranilate synthase 2, EC 4.1.3.27
   Chorismate + Ammonium => Anthranilate + H2O + H+ + Pyruvate  (cytosol)
   Genes: tr_K2R120_K2R120_METFP

2. L-Arogenate hydro-lyase, EC 4.2.1.51, 4.2.1.91
   L-Arogenate => CO2 + H2O + L-Phenylalanine  (cytosol)
   Genes: tr_K2QEV2_K2QEV2_METFP

3. Quinate dehydrogenase  pyrroloquinoline quinone, EC 1.1.5.8, 1.1.99.25
   Pyrroloquinoline-quinone + Quinate <=> 3-Dehydroquinate + Reduced pyrroloquinoline-quinone  (cytosol)

Genes: tr_K2R120_K2R120_METFP, tr_K2QEV2_K2QEV2_METFP